AGORA2 Aliivibrio fischeri ES114: genome-scale metabolic model of Aliivibrio fischeri ES114 (version 2.01)
AGORA2 reconstructs the metabolism of human-associated microbes: drafts from KBase/ModelSEED refined with the DEMETER pipeline (Heinken et al. 2023, PMID 36658342).

The model has 1387 reactions, 1227 metabolites and 663 genes. Metabolites by compartment: cytosol 983, extracellular space 122, periplasm 122.

Subsystems (reactions, genes):
- Transport, periplasmatic: 247, 0
- Glycerophospholipid metabolism: 180, 23
- Exchange/demand reaction: 129, 102
- Fatty acid synthesis: 105, 11
- Nucleotide interconversion: 61, 38
- Cell wall biosynthesis: 32, 20
- Lipopolysaccharide biosynthesis: 30, 19
- Glycolysis/gluconeogenesis: 28, 26
- Valine, leucine, and isoleucine metabolism: 25, 18
- Arginine and proline metabolism: 25, 29
- Ubiquinone and other terpenoid-quinone biosynthesis: 24, 15
- Pyrimidine synthesis: 23, 20
- Folate metabolism: 21, 16
- Reactions with no subsystem: 21, 13
- Glycine, serine, alanine, and threonine metabolism: 19, 24
- Pentose phosphate pathway: 19, 16
- Citric acid cycle: 18, 20
- Methionine and cysteine metabolism: 18, 15
- Peptide metabolism: 18, 6
- Pyruvate metabolism: 17, 24
- Aminosugar metabolism: 15, 18
- Histidine metabolism: 15, 13
- Terpenoid backbone biosynthesis: 15, 9
- Vitamin B12 metabolism: 14, 8
- NAD metabolism: 14, 16
- Vitamin B6 metabolism: 13, 11
- Purine synthesis: 13, 13
- Starch and sucrose metabolism: 13, 7
- Pyrimidine catabolism: 12, 9
- Purine catabolism: 10, 13
- CoA synthesis: 10, 10
- Alanine and aspartate metabolism: 10, 11
- Vitamin B2 metabolism: 10, 11
- Phenylalanine metabolism: 10, 13
- Tryptophan metabolism: 9, 9
- Thiamine metabolism: 9, 10
- Fatty acid oxidation: 8, 5
- Heme synthesis: 8, 7
- Lysine metabolism: 8, 7
- Glutamate metabolism: 8, 11
- Glutathione metabolism: 7, 12
- Biotin metabolism: 7, 9
- Galactose metabolism: 7, 7
- Propanoate metabolism: 6, 12
- Glyoxylate and dicarboxylate metabolism: 6, 5
- Unassigned: 6, 7
- Urea cycle: 5, 6
- Fructose and mannose metabolism: 5, 3
- Sulfur metabolism: 5, 7
- Tyrosine metabolism: 4, 5
- Beta-alanine metabolism: 4, 1
- Nucleotide salvage pathway: 4, 5
- Cholesterol metabolism: 4, 3
- Tetrahydrobiopterin metabolism: 3, 3
- Plant polysaccharide degradation: 3, 1
- Bile acid metabolism: 3, 0
- Inositol phosphate metabolism: 3, 1
- ROS detoxification: 3, 3
- Butanoate metabolism: 2, 3
- Pentose and glucuronate interconversions: 2, 3
- Nucleotide sugar metabolism: 2, 4
- Drug metabolism: 2, 0
- tRNA Charging: 2, 2
- Nitrogen metabolism: 2, 1
- Others: 2, 3
- Carbon fixation pathways in prokaryotes: 1, 2
- Miscellaneous: 1, 2
- Squalene and cholesterol synthesis: 1, 2
- Oxidative phosphorylation: 1, 1